4-hydroxybenzoate biosynthesis III (plants) in an organism or community that the file does not name
Subsystem of azospira_genomic (mishakula-group/community_sampling), a genome-scale metabolic model of an organism or community that the file does not name. It holds 37 reactions and 2 genes.
The model file names no subsystems; reactions are grouped by the subsystem or pathway that their identifiers have in BiGG, VMH, KEGG or MetaCyc, so a group may be only a fragment of its pathway.

reaction | equation | compartment | EC | gene rule | PMID
Succinyl-CoA:acetyl-CoA C-acyltransferase | CoA0 [oryzae_c] + 3-Oxoadipyl-CoA0 [oryzae_c] + 0.01 oryzae__3OXCOAT_oryzae_c lower bound [fraction_reaction] => Acetyl-CoA0 [oryzae_c] + Succinyl-CoA0 [oryzae_c] | several | 2.3.1.16 | oryzae_NC_016616_1_331042_329777 | -
acetyl-CoA:propanoyl-CoA 2-C-acetyltransferase | Acetyl-CoA0 [oryzae_c] + Propionyl-CoA0 [oryzae_c] + 0.01 oryzae_ACACT10m_oryzae_c upper bound [fraction_reaction] <=> CoA0 [oryzae_c] + 2-Methylacetoacetyl-CoA0 [oryzae_c] + 0.01 oryzae_ACACT10m_oryzae_c lower bound [fraction_reaction] | several | 2.3.1.16 | oryzae_NC_016616_1_331042_329777 | -
butanoyl-CoA:acetyl-CoA C-butanoyltransferase | Acetyl-CoA0 [oryzae_c] + Butyryl-CoA0 [oryzae_c] + 0.01 oryzae_ACACT2_oryzae_c upper bound [fraction_reaction] <=> CoA0 [oryzae_c] + 3-Oxohexanoyl-CoA0 [oryzae_c] + 0.01 oryzae_ACACT2_oryzae_c lower bound [fraction_reaction] | several | 2.3.1.16 | oryzae_NC_016616_1_331042_329777 | -
(S)-hydroxyhexanoyl-CoA:NAD+ oxidoreductase | NAD0 [oryzae_c] + (S)-Hydroxyhexanoyl-CoA0 [oryzae_c] + 0.01 oryzae_HACD2_oryzae_c upper bound [fraction_reaction] <=> H+0 [oryzae_c] + NADH0 [oryzae_c] + 3-Oxohexanoyl-CoA0 [oryzae_c] + 0.01 oryzae_HACD2_oryzae_c lower bound [fraction_reaction] | several | 1.1.1.35 | oryzae_NC_016616_1_328770_326938 | -
(S)-3-Hydroxybutanoyl-CoA:NAD+ oxidoreductase | NAD0 [oryzae_c] + (S)-3-Hydroxybutyryl-CoA0 [oryzae_c] + 0.01 oryzae_HACD1_oryzae_c upper bound [fraction_reaction] <=> H+0 [oryzae_c] + NADH0 [oryzae_c] + Acetoacetyl-CoA0 [oryzae_c] + 0.01 oryzae_HACD1_oryzae_c lower bound [fraction_reaction] | several | 1.1.1.35 | oryzae_NC_016616_1_328770_326938 | -
(S)-3-Hydroxyhexadecanoyl-CoA:NAD+ oxidoreductase | NAD0 [oryzae_c] + (S)-3-Hydroxyhexadecanoyl-CoA0 [oryzae_c] + 0.01 oryzae_HACD7_oryzae_c upper bound [fraction_reaction] <=> H+0 [oryzae_c] + NADH0 [oryzae_c] + 3-Oxopalmitoyl-CoA0 [oryzae_c] + 0.01 oryzae_HACD7_oryzae_c lower bound [fraction_reaction] | several | 1.1.1.35 | oryzae_NC_016616_1_328770_326938 | -
myristoyl-CoA:acetylCoA C-myristoyltransferase | Acetyl-CoA0 [oryzae_c] + Myristoyl-CoA0 [oryzae_c] + 0.01 oryzae_ACACT7m_oryzae_c upper bound [fraction_reaction] <=> CoA0 [oryzae_c] + 3-Oxopalmitoyl-CoA0 [oryzae_c] + 0.01 oryzae_ACACT7m_oryzae_c lower bound [fraction_reaction] | several | 2.3.1.16 | oryzae_NC_016616_1_331042_329777 | -
Octanoyl-CoA:acetyl-CoA C-acyltransferase | Acetyl-CoA0 [oryzae_c] + Octanoyl-CoA0 [oryzae_c] + 0.01 oryzae_ACACT4m_oryzae_c upper bound [fraction_reaction] <=> CoA0 [oryzae_c] + 3-Oxodecanoyl-CoA0 [oryzae_c] + 0.01 oryzae_ACACT4m_oryzae_c lower bound [fraction_reaction] | several | 2.3.1.16 | oryzae_NC_016616_1_331042_329777 | -
(S)-hydroxydecanoyl-CoA:NAD+ oxidoreductase | NAD0 [oryzae_c] + (S)-Hydroxydecanoyl-CoA0 [oryzae_c] + 0.01 oryzae_HACD4_oryzae_c upper bound [fraction_reaction] <=> H+0 [oryzae_c] + NADH0 [oryzae_c] + 3-Oxodecanoyl-CoA0 [oryzae_c] + 0.01 oryzae_HACD4_oryzae_c lower bound [fraction_reaction] | several | 1.1.1.35 | oryzae_NC_016616_1_328770_326938 | -
(S)-3-hydroxydodecanoyl-CoA:NAD+ oxidoreductase | NAD0 [oryzae_c] + (S)-3-Hydroxydodecanoyl-CoA0 [oryzae_c] + 0.01 oryzae_HACD5_oryzae_c upper bound [fraction_reaction] <=> H+0 [oryzae_c] + NADH0 [oryzae_c] + 3-Oxododecanoyl-CoA0 [oryzae_c] + 0.01 oryzae_HACD5_oryzae_c lower bound [fraction_reaction] | several | 1.1.1.35 | oryzae_NC_016616_1_328770_326938 | -
Decanoyl-CoA:acetyl-CoA C-acyltransferase | Acetyl-CoA0 [oryzae_c] + Decanoyl-CoA0 [oryzae_c] + 0.01 oryzae_ACACT5r_1_oryzae_c upper bound [fraction_reaction] <=> CoA0 [oryzae_c] + 3-Oxododecanoyl-CoA0 [oryzae_c] + 0.01 oryzae_ACACT5r_1_oryzae_c lower bound [fraction_reaction] | several | 2.3.1.16 | oryzae_NC_016616_1_331042_329777 | -
Hexanoyl-CoA:acetyl-CoA C-acyltransferase | Acetyl-CoA0 [oryzae_c] + Hexanoyl-CoA0 [oryzae_c] + 0.01 oryzae_rxn03248_oryzae_c0_oryzae_c upper bound [fraction_reaction] <=> CoA0 [oryzae_c] + 3-Oxooctanoyl-CoA0 [oryzae_c] + 0.01 oryzae_rxn03248_oryzae_c0_oryzae_c lower bound [fraction_reaction] | several | 2.3.1.16 | oryzae_NC_016616_1_331042_329777 | -
(S)-hydroxyoctanoyl-CoA:NAD+ oxidoreductase | NAD0 [oryzae_c] + (S)-Hydroxyoctanoyl-CoA0 [oryzae_c] + 0.01 oryzae_HACD3_oryzae_c upper bound [fraction_reaction] <=> H+0 [oryzae_c] + NADH0 [oryzae_c] + 3-Oxooctanoyl-CoA0 [oryzae_c] + 0.01 oryzae_HACD3_oryzae_c lower bound [fraction_reaction] | several | 1.1.1.35 | oryzae_NC_016616_1_328770_326938 | -
3alpha,7alpha,24-trihydroxy-5beta-cholestanoyl-CoA:NAD+ oxidoreductase | NAD0 [oryzae_c] + 3alpha,7alpha,24-Trihydroxy-5betaholestanoyl-CoA0 [oryzae_c] + 0.01 oryzae_rxn03287_oryzae_c0_oryzae_c upper bound [fraction_reaction] <=> H+0 [oryzae_c] + NADH0 [oryzae_c] + 3alpha,7alpha-Dihydroxy-5beta-24-oxocholestanoyl-CoA0 [oryzae_c] + 0.01 oryzae_rxn03287_oryzae_c0_oryzae_c lower bound [fraction_reaction] | several | 1.1.1.35 | oryzae_NC_016616_1_328770_326938 | -
3alpha,7alpha,12alpha,24-tetrahydroxy-5beta-cholestanoyl-CoA:NAD+ oxidoreductase | NAD0 [oryzae_c] + 3alpha,7alpha,12alpha,24-Tetrahydroxy-5betaholestanoyl-CoA0 [oryzae_c] + 0.01 oryzae_rxn03289_oryzae_c0_oryzae_c upper bound [fraction_reaction] <=> H+0 [oryzae_c] + NADH0 [oryzae_c] + 3alpha,7alpha,12alpha-Trihydroxy-5beta-24-oxocholestanoyl-CoA0 [oryzae_c] + 0.01 oryzae_rxn03289_oryzae_c0_oryzae_c lower bound [fraction_reaction] | several | 1.1.1.35 | oryzae_NC_016616_1_328770_326938 | -
3alpha,7alpha,12alpha,24-tetrahydroxy-5beta-cholestanoyl-CoA:NAD+ oxidoreductase | NAD0 [oryzae_c] + (24R,25R)-3alpha,7alpha,12alpha,24-Tetrahydroxy-5betaholestan-26- oyl-CoA0 [oryzae_c] + 0.01 oryzae_rxn15495_oryzae_c0_oryzae_c upper bound [fraction_reaction] <=> H+0 [oryzae_c] + NADH0 [oryzae_c] + 3alpha,7alpha,12alpha-Trihydroxy-5beta-24-oxocholestanoyl-CoA0 [oryzae_c] + 0.01 oryzae_rxn15495_oryzae_c0_oryzae_c lower bound [fraction_reaction] | several | 1.1.1.35 | oryzae_NC_016616_1_328770_326938 | -
R05506 | CoA0 [oryzae_c] + Benzoyl acetyl-CoA0 [oryzae_c] + 0.01 oryzae_rxn03796_oryzae_c0_oryzae_c upper bound [fraction_reaction] <=> H+0 [oryzae_c] + Acetyl-CoA0 [oryzae_c] + Benzoyl-CoA0 [oryzae_c] + 0.01 oryzae_rxn03796_oryzae_c0_oryzae_c lower bound [fraction_reaction] | several | 2.3.1.16 | oryzae_NC_016616_1_331042_329777 | -
Acyl-CoA:acetyl-CoA C-acyltransferase | Acetyl-CoA0 [oryzae_c] + Acyl-CoA0 [oryzae_c] + 0.01 oryzae_KATp_oryzae_c upper bound [fraction_reaction] <=> CoA0 [oryzae_c] + 3-Oxoacyl-CoA0 [oryzae_c] + 0.01 oryzae_KATp_oryzae_c lower bound [fraction_reaction] | several | 2.3.1.16 | oryzae_NC_016616_1_331042_329777 | -
(3S)-3-Hydroxyacyl-CoA:NAD+ oxidoreductase | NAD0 [oryzae_c] + (S)-3-Hydroxyacyl-CoA0 [oryzae_c] + 0.01 oryzae_HACDp_oryzae_c upper bound [fraction_reaction] <=> H+0 [oryzae_c] + NADH0 [oryzae_c] + 3-Oxoacyl-CoA0 [oryzae_c] + 0.01 oryzae_HACDp_oryzae_c lower bound [fraction_reaction] | several | 1.1.1.35 | oryzae_NC_016616_1_328770_326938 | -
(3S)-3-Hydroxyacyl-CoA:NAD+ oxidoreductase | NAD0 [oryzae_c] + (Hydroxymethylphenyl)succinyl-CoA0 [oryzae_c] + 0.01 oryzae_rxn03860_oryzae_c0_oryzae_c upper bound [fraction_reaction] <=> H+0 [oryzae_c] + NADH0 [oryzae_c] + Benzoylsuccinyl-CoA0 [oryzae_c] + 0.01 oryzae_rxn03860_oryzae_c0_oryzae_c lower bound [fraction_reaction] | several | 1.1.1.35 | oryzae_NC_016616_1_328770_326938 | -
(S)-3-hydroxyacyl-CoA:NAD+ oxidoreductase | H+0 [oryzae_c] + NADH0 [oryzae_c] + 3-Oxoadipyl-CoA0 [oryzae_c] + 0.01 oryzae_HADPCOADH3_oryzae_c lower bound [fraction_reaction] => NAD0 [oryzae_c] + (3S)-3-Hydroxyadipyl-CoA0 [oryzae_c] | several | 1.1.1.35 | oryzae_NC_016616_1_328770_326938 | -
R07890 | NAD0 [oryzae_c] + 3-Hydroxy-OPC8-CoA0 [oryzae_c] + 0.01 oryzae_rxn07680_oryzae_c0_oryzae_c upper bound [fraction_reaction] <=> H+0 [oryzae_c] + NADH0 [oryzae_c] + 3-Oxo-OPC8-CoA0 [oryzae_c] + 0.01 oryzae_rxn07680_oryzae_c0_oryzae_c lower bound [fraction_reaction] | several | 1.1.1.35 | oryzae_NC_016616_1_328770_326938 | -
R07891 | Acetyl-CoA0 [oryzae_c] + OPC6-CoA0 [oryzae_c] + 0.01 oryzae_rxn07681_oryzae_c0_oryzae_c upper bound [fraction_reaction] <=> CoA0 [oryzae_c] + 3-Oxo-OPC8-CoA0 [oryzae_c] + 0.01 oryzae_rxn07681_oryzae_c0_oryzae_c lower bound [fraction_reaction] | several | 2.3.1.16 | oryzae_NC_016616_1_331042_329777 | -
Lauroyl-CoA:acetyl-CoA C-acyltransferase | Acetyl-CoA0 [oryzae_c] + Lauroyl-CoA0 [oryzae_c] + 0.01 oryzae_ACACT6m_oryzae_c upper bound [fraction_reaction] <=> CoA0 [oryzae_c] + 3-Oxotetradecanoyl-CoA0 [oryzae_c] + 0.01 oryzae_ACACT6m_oryzae_c lower bound [fraction_reaction] | several | 2.3.1.16 | oryzae_NC_016616_1_331042_329777 | -
(S)-3-Hydroxytetradecanoyl-CoA:NAD+ oxidoreductase | H+0 [oryzae_c] + NADH0 [oryzae_c] + 3-Oxotetradecanoyl-CoA0 [oryzae_c] + 0.01 oryzae_HACD6_oryzae_c lower bound [fraction_reaction] => NAD0 [oryzae_c] + (S)-3-Hydroxytetradecanoyl-CoA0 [oryzae_c] | several | 1.1.1.35 | oryzae_NC_016616_1_328770_326938 | -
R07894 | NAD0 [oryzae_c] + 3-Hydroxy-OPC6-CoA0 [oryzae_c] + 0.01 oryzae_rxn07684_oryzae_c0_oryzae_c upper bound [fraction_reaction] <=> H+0 [oryzae_c] + NADH0 [oryzae_c] + 3-Oxo-OPC6-CoA0 [oryzae_c] + 0.01 oryzae_rxn07684_oryzae_c0_oryzae_c lower bound [fraction_reaction] | several | 1.1.1.35 | oryzae_NC_016616_1_328770_326938 | -
R07895 | Acetyl-CoA0 [oryzae_c] + OPC4-CoA0 [oryzae_c] + 0.01 oryzae_rxn07685_oryzae_c0_oryzae_c upper bound [fraction_reaction] <=> CoA0 [oryzae_c] + 3-Oxo-OPC6-CoA0 [oryzae_c] + 0.01 oryzae_rxn07685_oryzae_c0_oryzae_c lower bound [fraction_reaction] | several | 2.3.1.16 | oryzae_NC_016616_1_331042_329777 | -
R07899 | Acetyl-CoA0 [oryzae_c] + (+)-7-Isojasmonic acid CoA0 [oryzae_c] + 0.01 oryzae_rxn07689_oryzae_c0_oryzae_c upper bound [fraction_reaction] <=> CoA0 [oryzae_c] + 3-Oxo-OPC4-CoA0 [oryzae_c] + 0.01 oryzae_rxn07689_oryzae_c0_oryzae_c lower bound [fraction_reaction] | several | 2.3.1.16 | oryzae_NC_016616_1_331042_329777 | -
R07937 | Acetyl-CoA0 [oryzae_c] + (4Z,7Z,10Z,13Z,16Z,19Z)-Docosahexaenoyl-CoA0 [oryzae_c] + 0.01 oryzae_rxn07727_oryzae_c0_oryzae_c upper bound [fraction_reaction] <=> CoA0 [oryzae_c] + (6Z,9Z,12Z,15Z,18Z,21Z)-3-Oxotetracosahexa-6,9,12,15,18,21-enoyl-CoA0 [oryzae_c] + 0.01 oryzae_rxn07727_oryzae_c0_oryzae_c lower bound [fraction_reaction] | several | 2.3.1.16 | oryzae_NC_016616_1_331042_329777 | -
R07953 | Acetyl-CoA0 [oryzae_c] + (4Z,7Z,10Z,13Z,16Z)-Docosapentaenoyl-CoA0 [oryzae_c] + 0.01 oryzae_rxn07743_oryzae_c0_oryzae_c upper bound [fraction_reaction] <=> CoA0 [oryzae_c] + (6Z,9Z,12Z,15Z,18Z)-3-Oxotetracosapenta-6,9,12,15,18-enoyl-CoA0 [oryzae_c] + 0.01 oryzae_rxn07743_oryzae_c0_oryzae_c lower bound [fraction_reaction] | several | 2.3.1.16 | oryzae_NC_016616_1_331042_329777 | -
7-methyl-3-oxo-6-octenoyl-CoA:acetyl-CoA C-acyltransferase | CoA0 [oryzae_c] + 7-Methyl-3-oxo-6-octenoyl-CoA0 [oryzae_c] + 0.01 oryzae_rxn07880_oryzae_c0_oryzae_c upper bound [fraction_reaction] <=> Acetyl-CoA0 [oryzae_c] + 5-Methylhex-4-enoyl-CoA0 [oryzae_c] + 0.01 oryzae_rxn07880_oryzae_c0_oryzae_c lower bound [fraction_reaction] | several | 2.3.1.16 | oryzae_NC_016616_1_331042_329777 | -
3-methylcrotonyl-CoA:acetyl-CoA C-acyltransferase | CoA0 [oryzae_c] + 5-Methyl-3-oxo-4-hexenoyl-CoA0 [oryzae_c] + 0.01 oryzae_rxn07884_oryzae_c0_oryzae_c upper bound [fraction_reaction] <=> H+0 [oryzae_c] + Acetyl-CoA0 [oryzae_c] + Dimethylacryloyl-CoA0 [oryzae_c] + 0.01 oryzae_rxn07884_oryzae_c0_oryzae_c lower bound [fraction_reaction] | several | 2.3.1.16 | oryzae_NC_016616_1_331042_329777 | -
R07898 | NAD0 [oryzae_c] + 3-Hydroxy-OPC4-CoA0 [oryzae_c] + 0.01 oryzae_rxn07688_oryzae_c0_oryzae_c upper bound [fraction_reaction] <=> H+0 [oryzae_c] + NADH0 [oryzae_c] + 3-Oxo-OPC4-CoA0 [oryzae_c] + 0.01 oryzae_rxn07688_oryzae_c0_oryzae_c lower bound [fraction_reaction] | several | 1.1.1.35 | oryzae_NC_016616_1_328770_326938 | -
3-hydroxy-5-methylhex-4-enoyl-CoA:NAD+ oxidoreductase | NAD0 [oryzae_c] + 3-Hydroxy-5-methylhex-4-enoyl-CoA0 [oryzae_c] + 0.01 oryzae_rxn07883_oryzae_c0_oryzae_c upper bound [fraction_reaction] <=> H+0 [oryzae_c] + NADH0 [oryzae_c] + 5-Methyl-3-oxo-4-hexenoyl-CoA0 [oryzae_c] + 0.01 oryzae_rxn07883_oryzae_c0_oryzae_c lower bound [fraction_reaction] | several | 1.1.1.35 | oryzae_NC_016616_1_328770_326938 | -
3-Hydroxy-2-methylpropanoate:NAD+ oxidoreductase | NAD0 [oryzae_c] + (S)-3-Hydroxyisobutyrate0 [oryzae_c] + 0.01 oryzae_rxn15510_oryzae_c0_oryzae_c upper bound [fraction_reaction] <=> H+0 [oryzae_c] + NADH0 [oryzae_c] + (S)-Methylmalonate semialdehyde0 [oryzae_c] + 0.01 oryzae_rxn15510_oryzae_c0_oryzae_c lower bound [fraction_reaction] | several | 1.1.1.35 | oryzae_NC_016616_1_328770_326938 | -
3-ketoacyl-CoA thiolase | CoA0 [oryzae_c] + 3-Oxostearoyl-CoA0 [oryzae_c] + 0.01 oryzae_rxn08767_oryzae_c0_oryzae_c upper bound [fraction_reaction] => H+0 [oryzae_c] + Acetyl-CoA0 [oryzae_c] + Palmitoyl-CoA0 [oryzae_c] | several | 2.3.1.16 | oryzae_NC_016616_1_331042_329777 | -
3-hydroxyacyl-CoA dehydrogenase (3-oxooctadecanoyl-CoA) | NAD0 [oryzae_c] + (S)-3-Hydroxyoctadecanoyl-CoA0 [oryzae_c] + 0.01 oryzae_rxn08700_oryzae_c0_oryzae_c upper bound [fraction_reaction] => H+0 [oryzae_c] + NADH0 [oryzae_c] + 3-Oxostearoyl-CoA0 [oryzae_c] | several | 1.1.1.35 | oryzae_NC_016616_1_328770_326938 | -